AAA278I18_SEED_model (joshamilton/Hamilton_acI_2017): Peptidoglycan biosynthesis
Organism: an organism or community that the file does not name
6 reactions and 5 genes.
The model file names no subsystems; reactions are grouped by the subsystem or pathway that their identifiers have in BiGG, VMH, KEGG or MetaCyc, so a group may be only a fragment of its pathway.

1. Undecaprenyl-diphosphate phosphohydrolase, EC 3.6.1.27
   Bactoprenyl diphosphate + H2O -> H+ + Phosphate + Undecaprenylphosphate  (cytosol_0)
   Genes: AAA278I18_CDS_1099

2. UDPMurAc(oyl-L-Ala-D-gamma-Glu-L-Lys-D-Ala-D-Ala):undecaprenyl-, EC 2.7.8.13
   UDP-N-acetylmuramoyl-L-alanyl-D-glutamyl-6-carboxy-L-lysyl-D-alanyl- D-alanine + Undecaprenylphosphate <-> Undecaprenyl-diphospho-N-acetylmuramoyl-L-alanyl-D-glutamyl-meso-2-6-diaminopimeloyl-D-alanyl-D-alanine + UMP  (cytosol_0)
   Genes: AAA278I18_CDS_1740

3. UDPMurAc(oyl-L-Ala-D-gamma-Glu-L-Lys-D-Ala-D-Ala):undecaprenyl-, EC 2.7.8.13
   UDPMurAc(oyl-L-Ala-D-gamma-Glu-L-Lys-D-Ala-D-Ala) + Undecaprenylphosphate <-> UMP + MurAc(oyl-L-Ala-D-gamma-Glu-L-Lys-D-Ala-D-Ala)-diphospho- undecaprenol  (cytosol_0)
   Genes: AAA278I18_CDS_1740

4. UDP-N-acetylglucosamine-N-acetylmuramyl-(pentapeptide)pyrophosphoryl-undecaprenol N-acetylglucosamine transferase, EC 2.4.1.227
   MurAc(oyl-L-Ala-D-gamma-Glu-L-Lys-D-Ala-D-Ala)-diphospho- undecaprenol + UDP-N-acetylglucosamine <-> UDP + Undecaprenyl-diphospho-N-acetylmuramoyl-(N-acetylglucosamine)-L-alanyl-gamma-D-glutamyl-L-lysyl-D-alanyl-D-alanine  (cytosol_0)
   Genes: AAA278I18_CDS_1743

5. Undecaprenyl-diphospho-N-acetylmuramoyl-(N-acetylglucosamine)-, EC 6.3.1.2
   ATP + NH3 + Undecaprenyl-diphospho-N-acetylmuramoyl-(N-acetylglucosamine)-L-alanyl-gamma-D-glutamyl-L-lysyl-D-alanyl-D-alanine -> H+ + Phosphate + Undecaprenyl-diphospho-N-acetylmuramoyl-(N-acetylglucosamine)-L-alanyl-D-isoglutaminyl-L-lysyl-D-alanyl-D-alanine + ADP  (cytosol_0)
   Genes: AAA278I18_CDS_1898 or AAA278I18_CDS_1341

6. UDP-N-acetylglucosamine-N-acetylmuramyl-(pentapeptide)pyrophosphoryl-undecaprenol N-acetylglucosamine transferase, EC 2.4.1.227
   Undecaprenyl-diphospho-N-acetylmuramoyl-L-alanyl-D-glutamyl-meso-2-6-diaminopimeloyl-D-alanyl-D-alanine + UDP-N-acetylglucosamine <-> UDP + Undecaprenyl-diphospho-N-acetylmuramoyl--N-acetylglucosamine-L-ala-D-glu-meso-2-6-diaminopimeloyl-D-ala-D-ala  (cytosol_0)
   Genes: AAA278I18_CDS_1743